One subsystem of 76123.5 (emmamglass/PATHGENN), a genome-scale metabolic model of Hoylesella enoeca: 42 reactions and 22 genes.
The model file names no subsystems; reactions are grouped by the subsystem or pathway that their identifiers have in BiGG, VMH, KEGG or MetaCyc, so a group may be only a fragment of its pathway.
The model names genes by KEGG entries, such as anb:ANA_C13054. These are probably homologs, not this organism's own genes.

- Palmitate + ATP + CoA => PPi + AMP + H+ + Palmitoyl-CoA in the cytosol. Acyl-Coenzyme A Ligase (EC 6.2.1.3), encoded by anb:ANA_C13054 or bgm:CAL15_20670 or peo:AS203_04740 or pih:UB51_18945 or ipo:Ilyop_2170 or peo:AS203_04735 or peo:AS203_12100.
- R-3-hydroxypalmitoyl-acyl-carrierprotein- + NADP + 2 H+ <=> 3-oxohexadecanoyl-acp + NADPH in the cytosol. (3R)-3-Hydroxypalmitoyl-[acyl-carrier-protein]:NADP+ oxidoreductase (EC 1.1.1.100, 2.3.1.85, 2.3.1.86), encoded by dwd:DSCW_59060 or peo:AS203_11610 or peo:AS203_01560 or peo:AS203_09605.
- Myristoyl-ACP + Malonyl-acyl-carrierprotein- <=> CO2 + 3-oxohexadecanoyl-acp + ACP in the cytosol. 3-oxoacyl-[acyl-carrier-protein] synthase (EC 2.3.1.179, 2.3.1.180, 2.3.1.41), encoded by peo:AS203_11560 or peo:AS203_11605 or pje:CRM71_11840 or peo:AS203_10240 or aok:A3BBH6_12050.
- Malonyl-CoA + H+ + ACP <=> Malonyl-acyl-carrierprotein- + CoA in the cytosol. FabD (EC 2.3.1.39, 2.3.1.85, 2.3.1.86), encoded by peo:AS203_08760.
- Butyryl-ACP + Malonyl-acyl-carrierprotein- <=> CO2 + 3-Oxohexanoyl-[acp] + ACP in the cytosol. 3-oxo-hexanoyl-[acyl-carrier protein] synthase (EC 2.3.1.179, 2.3.1.180, 2.3.1.41), encoded by peo:AS203_11560 or peo:AS203_11605 or pje:CRM71_11840 or peo:AS203_10240 or aok:A3BBH6_12050.
- D-3-Hydroxyhexanoyl-[acp] + NADP <=> 3-Oxohexanoyl-[acp] + NADPH in the cytosol. 3-Hydroxyhexanoyl-[Acyl-Carrier Protein] Reductase (EC 1.1.1.100, 2.3.1.85, 2.3.1.86), encoded by dwd:DSCW_59060 or peo:AS203_11610 or peo:AS203_01560 or peo:AS203_09605.
- H2O + Octanoyl-ACP <=> octanoate + H+ + ACP in the cytosol. Fatty-Acyl-Acp Hydrolase (N-C8:0) (EC 3.1.2.-, 3.1.2.14), encoded by peo:AS203_09570.
- H2O + Decanoyl-ACP <=> Decanoate + H+ + ACP in the cytosol. Fatty-Acyl-Acp Hydrolase (N-C10:0) (EC 3.1.2.-, 3.1.2.14), encoded by peo:AS203_09570.
- H2O + Dodecanoyl-ACP <=> ddca + H+ + ACP in the cytosol. 3.1.2.21-RXN (EC 3.1.2.14), encoded by peo:AS203_09570.
- Octanoyl-ACP + Malonyl-acyl-carrierprotein- <=> CO2 + 3-oxodecanoyl-acp + ACP in the cytosol. 3-oxo-decanoyl-[acyl-carrier protein] synthase (EC 2.3.1.179, 2.3.1.180, 2.3.1.41), encoded by peo:AS203_11560 or peo:AS203_11605 or pje:CRM71_11840 or peo:AS203_10240 or aok:A3BBH6_12050.
- (R)-3-Hydroxydecanoyl-[acyl-carrier protein] + NADP <=> 3-oxodecanoyl-acp + NADPH + H+ in the cytosol. (3R)-3-Hydroxydecanoyl-[acyl-carrier-protein]:NADP+ oxidoreductase (EC 1.1.1.100, 2.3.1.85, 2.3.1.86), encoded by dwd:DSCW_59060 or peo:AS203_11610 or peo:AS203_01560 or peo:AS203_09605.
- Dodecanoyl-ACP + Malonyl-acyl-carrierprotein- <=> CO2 + 3-oxotetradecanoyl-acp + ACP in the cytosol. Beta-Ketoacyl-Acp Synthetase (EC 2.3.1.179, 2.3.1.180, 2.3.1.41), encoded by peo:AS203_11560 or peo:AS203_11605 or pje:CRM71_11840 or peo:AS203_10240 or aok:A3BBH6_12050.
- HMA + NADP <=> 3-oxotetradecanoyl-acp + NADPH in the cytosol. 3-Oxo-Meristoyl-[Acyl-Carrier Protein] Reductase (EC 1.1.1.100, 2.3.1.85, 2.3.1.86), encoded by dwd:DSCW_59060 or peo:AS203_11610 or peo:AS203_01560 or peo:AS203_09605.
- H+ + Hexanoyl-ACP + Malonyl-acyl-carrierprotein- <=> CO2 + 3-oxooctanoyl-acp + ACP in the cytosol. 3-oxo-octanoyl-[acyl-carrier protein] synthase (EC 2.3.1.179, 2.3.1.180, 2.3.1.41), encoded by peo:AS203_11560 or peo:AS203_11605 or pje:CRM71_11840 or peo:AS203_10240 or aok:A3BBH6_12050.
- (R)-3-Hydroxyoctanoyl-[acyl-carrier protein] + NADP <=> 3-oxooctanoyl-acp + NADPH + H+ in the cytosol. (3R)-3-Hydroxyoctanoyl-[acyl-carrier-protein]:NADP+ oxidoreductase (EC 1.1.1.100, 2.3.1.85, 2.3.1.86), encoded by dwd:DSCW_59060 or peo:AS203_11610 or peo:AS203_01560 or peo:AS203_09605.
- Acetyl-ACP + Malonyl-acyl-carrierprotein- <=> CO2 + Acetoacetyl-ACP + ACP in the cytosol. Acetoacetyl-[Acyl-Carrier Protein] Synthase (EC 2.3.1.179, 2.3.1.180, 2.3.1.41), encoded by peo:AS203_11560 or peo:AS203_11605 or pje:CRM71_11840 or peo:AS203_10240 or aok:A3BBH6_12050.
- (R)-3-Hydroxybutanoyl-[acyl-carrier protein] + NADP <=> Acetoacetyl-ACP + NADPH in the cytosol. (3R)-3-Hydroxybutanoyl-[acyl-carrier protein]:NADP+ oxidoreductase (EC 1.1.1.100, 2.3.1.85, 2.3.1.86), encoded by dwd:DSCW_59060 or peo:AS203_11610 or peo:AS203_01560 or peo:AS203_09605.
- Decanoyl-ACP + Malonyl-acyl-carrierprotein- <=> CO2 + 3-oxododecanoyl-acp + ACP in the cytosol. 3-oxo-dodecanoyl-[acyl-carrier protein] synthase (EC 2.3.1.179, 2.3.1.180, 2.3.1.41), encoded by peo:AS203_11560 or peo:AS203_11605 or pje:CRM71_11840 or peo:AS203_10240 or aok:A3BBH6_12050.
- D-3-Hydroxydodecanoyl-[acp] + NADP <=> 3-oxododecanoyl-acp + NADPH in the cytosol. 3-Oxo-Dodecanoyl-[Acyl-Carrier Protein] Reductase (EC 1.1.1.100, 2.3.1.85, 2.3.1.86), encoded by dwd:DSCW_59060 or peo:AS203_11610 or peo:AS203_01560 or peo:AS203_09605.
- H+ + hexadecanoyl-acp + Malonyl-acyl-carrierprotein- <=> 3-Oxostearoyl-[acp] + CO2 + ACP in the cytosol. 3-Oxoacyl-[Acyl-Carrier-Protein] Synthase Homolog (EC 2.3.1.-, 2.3.1.179, 2.3.1.41), encoded by peo:AS203_11560 or peo:AS203_11605 or pje:CRM71_11840 or peo:AS203_10240 or aok:A3BBH6_12050.
- Acetyl-CoA + Malonyl-acyl-carrierprotein- => CoA + CO2 + Acetoacetyl-ACP in the cytosol. Fabh (EC 2.3.1.180), no gene assigned.
- NAD + Myristoyl-ACP <=> (2E)-Tetradecenoyl-[acp] + NADH + 2 H+ in the cytosol. C-acyltransferase(decarboxylating, oxoacyl- and enoyl-reducing) (EC 1.3.1.9, 2.3.1.86), encoded by peo:AS203_11290.
- NADP + Myristoyl-ACP <=> NADPH + 2 H+ + (2E)-Tetradecenoyl-[acp] in the cytosol. C-acyltransferase(decarboxylating, oxoacyl- and enoyl-reducing and (EC 1.3.1.10, 2.3.1.85), encoded by peo:AS203_11290.
- HMA <=> H2O + (2E)-Tetradecenoyl-[acp] in the cytosol. Fatty-Acid Synthase (EC 2.3.1.85, 2.3.1.86, 4.2.1.59), encoded by peo:AS203_11540 or peo:AS203_05210 or marb:CJ263_06065.
- (R)-3-Hydroxyoctanoyl-[acyl-carrier protein] <=> H2O + (2E)-Octenoyl-[acp] in the cytosol. Fatty-Acid Synthase (EC 2.3.1.85, 2.3.1.86, 4.2.1.58), encoded by peo:AS203_11540 or peo:AS203_05210 or marb:CJ263_06065.
- (2E)-Octenoyl-[acp] + NADPH + H+ <=> Octanoyl-ACP + NADP in the cytosol. Enoyl-[Acyl-Carrier-Protein] Reductase (Nadph) (N-C8:0) (EC 1.3.1.10, 1.3.1.39, 2.3.1.85), encoded by peo:AS203_11290.
- NAD + Octanoyl-ACP <=> NADH + H+ + (2E)-Octenoyl-[acp] in the cytosol. Trans Oct-2-Enoyl-[Acp] Reductase (EC 1.3.1.9, 2.3.1.86), encoded by peo:AS203_11290.
- D-3-Hydroxyhexanoyl-[acp] <=> H2O + (2E)-Hexenoyl-[acp] in the cytosol. Fatty-Acid Synthase (EC 2.3.1.85, 2.3.1.86, 4.2.1.58), encoded by peo:AS203_11540 or peo:AS203_05210 or marb:CJ263_06065.
- (2E)-Hexenoyl-[acp] + NADPH + H+ <=> Hexanoyl-ACP + NADP in the cytosol. Enoyl-[Acyl-Carrier-Protein] Reductase (Nadph) (N-C6:0) (EC 1.3.1.10, 1.3.1.39, 2.3.1.85), encoded by peo:AS203_11290.
- NAD + Hexanoyl-ACP <=> NADH + H+ + (2E)-Hexenoyl-[acp] in the cytosol. Trans Hex-2-Enoyl-[Acp]-Reductase (EC 1.3.1.9, 2.3.1.86), encoded by peo:AS203_11290.
- (R)-3-Hydroxydecanoyl-[acyl-carrier protein] <=> H2O + H+ + (2E)-Decenoyl-[acp] in the cytosol. Fatty-Acid Synthase (EC 2.3.1.85, 2.3.1.86, 4.2.1.58), encoded by peo:AS203_11540 or peo:AS203_05210 or marb:CJ263_06065.
- Decanoyl-ACP + NAD <=> (2E)-Decenoyl-[acp] + NADH + 2 H+ in the cytosol. 2enoyl-acp reductase (c10:0) (EC 1.3.1.9, 2.3.1.86), encoded by peo:AS203_11290.
- NADPH + 2 H+ + (2E)-Decenoyl-[acp] <=> NADP + Decanoyl-ACP in the cytosol. Enoyl-[Acyl-Carrier-Protein] Reductase (Nadph) (N-C10:0) (EC 1.3.1.10, 2.3.1.85), encoded by peo:AS203_11290.
- (R)-3-Hydroxybutanoyl-[acyl-carrier protein] <=> H2O + But-2-enoyl-[acyl-carrier protein] in the cytosol. Crotonoyl-[Acyl-Carrier-Protein] Hydratase (EC 4.2.1.58), encoded by peo:AS203_11540 or peo:AS203_05210 or marb:CJ263_06065.
- Butyryl-ACP + NAD <=> But-2-enoyl-[acyl-carrier protein] + NADH + 2 H+ in the cytosol. 2enoyl-acp reductase (c4:0) (EC 1.3.1.9, 2.3.1.86), encoded by peo:AS203_11290.
- NADPH + 2 H+ + But-2-enoyl-[acyl-carrier protein] <=> NADP + Butyryl-ACP in the cytosol. Enoyl-[Acyl-Carrier-Protein] Reductase (Nadph) (N-C4:0) (EC 1.3.1.10), encoded by peo:AS203_11290.
- D-3-Hydroxydodecanoyl-[acp] <=> H2O + (2E)-Dodecenoyl-[acp] in the cytosol. Fatty-Acid Synthase (EC 2.3.1.85, 2.3.1.86, 4.2.1.58), encoded by peo:AS203_11540 or peo:AS203_05210 or marb:CJ263_06065.
- Dodecanoyl-ACP + NAD <=> (2E)-Dodecenoyl-[acp] + NADH + 2 H+ in the cytosol. Trans Dodec-2-Enoyl-[Acp] Reductase (EC 1.3.1.9, 2.3.1.86), encoded by peo:AS203_11290.
- NADPH + 2 H+ + (2E)-Dodecenoyl-[acp] <=> NADP + Dodecanoyl-ACP in the cytosol. Enoyl-[Acyl-Carrier-Protein] Reductase (Nadph) (N-C12:0) (EC 1.3.1.10, 1.3.1.39, 2.3.1.85), encoded by peo:AS203_11290.
- 2 H+ + R-3-hydroxypalmitoyl-acyl-carrierprotein- <=> H2O + (2E)-Hexadecenoyl-[acp] in the cytosol. Fatty-Acid Synthase (EC 2.3.1.85, 2.3.1.86, 4.2.1.61), encoded by peo:AS203_11540 or peo:AS203_05210 or marb:CJ263_06065.
- (2E)-Hexadecenoyl-[acp] + NADPH + H+ <=> hexadecanoyl-acp + NADP in the cytosol. Hexadecanoyl-[Acyl-Carrier Protein:Malonyl-Coa (EC 1.3.1.10, 2.3.1.85), encoded by peo:AS203_11290.
- NAD + hexadecanoyl-acp <=> NADH + H+ + (2E)-Hexadecenoyl-[acp] in the cytosol. 2enoyl-acp reductase (c16:0) (EC 1.3.1.9, 2.3.1.86), encoded by peo:AS203_11290.

Subsystem: Fatty acid biosynthesis